One subsystem of AGORA2 Bdellovibrio bacteriovorus HD100, a genome-scale metabolic model of Bdellovibrio bacteriovorus HD100, version 2.01: 4 reactions and 4 genes.

reaction | equation | compartment | EC | gene rule | PMID
GTP Cyclohydrolase I | GTP + H2O => 7,8-dihydroneopterin 3-triphosphate(4-) + Formate + H+ | cytosol | 3.5.4.16 | folE [BD_RS11515] or folE2 [BD_RS11190] | -
Tetrahydrobiopterin-4A-Carbinolamine Dehydratase | 4a-hydroxytetrahydrobiopterin => 6,7-dihydrobiopterin + H2O | cytosol | - | BD_RS04100 | -
6, 7-Dihydropteridine Reductase | 6,7-dihydrobiopterin + H+ + NADH => NAD+ + 5,6,7,8-tetrahydrobiopterin | cytosol | 1.5.1.34 | BD_RS05310 | -
NADPH:6, 7-Dihydropteridine Oxidoreductase Ec:1.5.1.34 | 6,7-dihydrobiopterin + H+ + NADPH => NADP+ + 5,6,7,8-tetrahydrobiopterin | cytosol | - | BD_RS05310 | -

Genes: BD_RS05310, folE, folE2, BD_RS04100

Subsystem: Tetrahydrobiopterin metabolism